KB18 (AGStecher/OMM12-Resource): glutathione-mediated detoxification II
Organism: Acutalibacter muris
7 reactions and 2 genes.

- H2O + L-Cysteine => Pyruvate + H+ + NH3 + H2S in the cytosol. L-Cysteine hydrogen-sulfide-lyase (deaminating; pyruvate-forming) (EC 4.4.1.1, 4.2.1.15), encoded by QQR29007_1 or QQR29623_1.
- H2O + L-Cystine <=> Pyruvate + NH3 + Thiocysteine in the cytosol. L-Cystine L-Cysteine-lyase (deaminating) (EC 4.4.1.1, 4.2.1.15), encoded by QQR29007_1 or QQR29623_1.
- H2O + Cystathionine => Pyruvate + NH3 + Homocysteine in the cytosol. Cystathionine L-homocysteine-lyase (deaminating) (EC 4.4.1.13, 4.4.1.6, 4.4.1.8), encoded by QQR29007_1 or QQR29623_1.
- H2O + Selenocystathionine => Pyruvate + NH3 + Selenohomocysteine in the cytosol. Selenocystathionine L-homocysteine-lyase (deaminating) (EC 4.4.1.13, 4.4.1.6, 4.4.1.8), encoded by QQR29007_1 or QQR29623_1.
- H+ + H2O + S-Alkyl-L-cysteine => Pyruvate + NH3 + Alkyl thiol in the cytosol. S-Alkyl-L-cysteine alkylthiol-lyase (deaminating) (EC 4.4.1.13, 4.4.1.6, 4.4.1.8), encoded by QQR29007_1 or QQR29623_1.
- H+ + H2O + S-Aryl-L-cysteine => Pyruvate + NH3 + RSH in the cytosol. RS-CH2-CH(NH3+)COO- thiol-lyase (deaminating) (EC 4.4.1.13, 4.4.1.6, 4.4.1.8), encoded by QQR29007_1 or QQR29623_1.
- H2O + (2R)-2-azaniumyl-4-{[(2R)-2-azaniumyl-2-carboxylatoethyl]sulfanyl}butanoate => Pyruvate + NH3 + Homocysteine in the cytosol. L-cystathionine L-homocysteine-lyase (deaminating; pyruvate-forming) (EC 4.4.1.13, 4.4.1.6, 4.4.1.8), encoded by QQR29007_1 or QQR29623_1.